AGORA2 Escherichia coli O10K5LH4 str ATCC 23506: Glycolysis/gluconeogenesis
Organism: Escherichia coli O10K5LH4 str ATCC 23506
38 reactions and 62 genes.

- H2O + Salicin 6-phosphate -> 2-(Hydroxymethyl)phenol + D-Glucose 6-phosphate in the cytosol. 6-phospho-beta-glucosidase (EC 3.2.1.86), encoded by WP_001336277.1 or ECK5_RS11610 or WP_000078766.1 or ECK5_RS01245 or WP_000110363.1.
- D-Glucose 6-phosphate <-> beta-D-glucose 6-phosphate in the cytosol. alpha-D-Glucose 6-phosphate ketol-isomerase (EC 5.3.1.9), encoded by ECK5_RS00450 or WP_000789986.1.
- beta-D-glucose 6-phosphate <-> D-Fructose 6-phosphate in the cytosol. beta-D-Glucose 6-phosphate ketol-isomerase (EC 5.3.1.9), encoded by WP_000789986.1 or ECK5_RS00450.
- ATP + D-Fructose 6-phosphate -> ADP + D-Fructose 1,6-bisphosphate + H+ in the cytosol. Phosphofructokinase (EC 2.7.1.11), encoded by 1246623.3.2716_23.peg or 1246623.3.4148_22.peg.
- D-Fructose 1,6-bisphosphate <-> Dihydroxyacetone phosphate + Glyceraldehyde 3-phosphate in the cytosol. Fructose-Bisphosphate Aldolase (EC 4.1.2.13), encoded by 1246623.3.1055_4.peg or 1246623.3.2465_5.peg.
- Dihydroxyacetone phosphate <-> Glyceraldehyde 3-phosphate in the cytosol. Triose-Phosphate Isomerase (EC 5.3.1.1), encoded by 1246623.3.4144_45.peg.
- Glyceraldehyde 3-phosphate + NAD+ + phosphate <-> 3-Phospho-D-glyceroyl phosphate + H+ + NADH in the cytosol. Glyceraldehyde-3-Phosphate Dehydrogenase (EC 1.2.1.12, 1.2.1.59), no gene assigned.
- 3-Phospho-D-glyceroyl phosphate + H2O -> 3-Phospho-D-glycerate + H+ + phosphate in the cytosol. Acylphosphatase (EC 3.6.1.7), encoded by ECK5_RS02225.
- 3-Phospho-D-glycerate + ATP <-> 3-Phospho-D-glyceroyl phosphate + ADP in the cytosol. Phosphoglycerate Kinase (EC 2.7.2.3), encoded by 1246623.3.2464_30.peg.
- 3-Phospho-D-glyceroyl phosphate <-> 2,3-bisphosphonato-D-glycerate(5-) + H+ in the cytosol. Diphosphoglyceromutase (EC 5.4.2.4), encoded by ECK5_RS18100.
- D-Glycerate 2-phosphate <-> 3-Phospho-D-glycerate in the cytosol. Phosphoglycerate Mutase (EC 5.4.2.1, 5.4.2.11, 5.4.2.12), encoded by 1246623.3.1663_33.peg or 1246623.3.3478_33.peg or 1246623.3.4671_34.peg.
- D-Fructose 1,6-bisphosphate + H2O -> D-Fructose 6-phosphate + phosphate in the cytosol. Fructose-Bisphosphatase (EC 3.1.3.11), encoded by 1246623.3.2114_8.peg or 1246623.3.2460_10.peg or 1246623.3.4138_10.peg.
- D-Glucose 6-phosphate <-> D-Fructose 6-phosphate in the cytosol. Glucose-6-Phosphate Isomerase (EC 5.3.1.9), encoded by 1246623.3.4959_27.peg.
- beta D-Glucose 1-phosphate <-> beta-D-glucose 6-phosphate in the cytosol. phosphoglucomutase (EC 5.4.2.2), encoded by (WP_000775794.1 or ECK5_RS09280) or (ECK5_RS09280 or WP_000775794.1).
- D-Glucose 1-phosphate <-> D-Glucose 6-phosphate in the cytosol. Phosphoglucomutase (EC 5.4.2.2, 5.4.2.5, 5.4.2.8), encoded by (WP_001297249.1 or ECK5_RS00620) or (WP_000775794.1 or ECK5_RS09280).
- H2O + Salicin 6-phosphate -> 2-(Hydroxymethyl)phenol + beta-D-glucose 6-phosphate in the cytosol. Salicin 6 phosphate glucohydrolase (EC 3.2.1.86), encoded by ECK5_RS03255 or (WP_000110363.1 or ECK5_RS01245 or WP_000078766.1 or ECK5_RS11610 or WP_001336277.1) or (ECK5_RS01245 or WP_000110363.1 or WP_001336277.1 or ECK5_RS11610 or WP_000078766.1).
- Arbutin 6-phosphate + H2O -> D-Glucose 6-phosphate + Hydroquinone in the cytosol. Arbutin 6-phosphate glucohydrolase (EC 3.2.1.86), encoded by ECK5_RS11610 or WP_000078766.1 or WP_001336277.1 or WP_000110363.1 or ECK5_RS01245.
- Arbutin 6-phosphate + H2O -> beta-D-glucose 6-phosphate + Hydroquinone in the cytosol. Arbutin 6-phosphate glucohydrolase (EC 3.2.1.86), encoded by ECK5_RS03255 or (ECK5_RS11610 or WP_000078766.1 or WP_001336277.1 or WP_000110363.1 or ECK5_RS01245) or (WP_001336277.1 or ECK5_RS11610 or WP_000078766.1 or ECK5_RS01245 or WP_000110363.1).
- alpha-D-Hexose 1-phosphate <-> alpha-D-Hexose 6-phosphate in the cytosol. alpha-D-Hexose 1-phosphate 1,6-phosphomutase, encoded by WP_000775794.1 or ECK5_RS09280.
- Ethanol + NAD+ <-> Acetaldehyde + H+ + NADH in the cytosol. alcohol dehydrogenase (ethanol) (EC 1.1.1.1, 1.1.1.71), encoded by (WP_001058802.1 or ECK5_RS09970 or ECK5_RS08890 or ECK5_RS15215 or WP_000737348.1 or ECK5_RS03785 or WP_000741518.1) or (WP_001058802.1 or ECK5_RS09970 or ECK5_RS08890 or WP_000741518.1 or ECK5_RS15215 or ECK5_RS03785 or WP_000737348.1).
- Acetaldehyde + H2O + NAD+ -> Acetate + 2 H+ + NADH in the cytosol. Aldehyde Dehydrogenase (Acetaldehyde, NAD) (EC 1.2.1.3, 1.2.1.5), encoded by WP_000153502.1 or WP_000183980.1.
- Acetate + ATP + CoA -> Acetyl-CoA + AMP + Diphosphate in the cytosol. Acetyl Coenzyme A Synthetase (EC 6.2.1.1), encoded by ECK5_RS05000 or WP_000078239.1.
- S-Acetyldihydrolipoamide + CoA <-> Acetyl-CoA + dihydrolipoamide in the cytosol. pyruvate dehydrogenase (dihydrolipoamide) reversible (EC 2.3.1.12), encoded by ECK5_RS07620.
- dihydrolipoamide + NAD+ -> H+ + lipoamide + NADH in the cytosol. pyruvate dehydrogenase (dihydrolipoamide dehydrogenase) (EC 1.8.1.4), encoded by ECK5_RS07625 or ECK5_RS07625 or ECK5_RS04405.
- D-Glyceraldehyde + H2O + NAD+ -> D-glycerate + 2 H+ + NADH in the cytosol. aldehyde dehydrogenase D glyceraldehyde NAD, encoded by WP_000183980.1 or WP_000153502.1.
- 6-Phospho-beta-D-glucosyl-(1,4)-D-glucose + H2O -> D-Glucose 6-phosphate + D-glucose in the cytosol. 6-phospho-beta-glucosidase (EC 3.2.1.86), encoded by (WP_000110363.1 or ECK5_RS01245 or ECK5_RS11610 or WP_000078766.1 or WP_001336277.1) or (WP_000078766.1 or ECK5_RS11610 or WP_001336277.1 or WP_000110363.1 or ECK5_RS01245).
- beta D-glucose <-> D-glucose in the cytosol. aldose 1-epimerase (glucose), reversible (EC 5.1.3.3), encoded by (ECK5_RS15330 or WP_001295268.1) or ECK5_RS15315.
- ATP + D-glucose -> ADP + D-Glucose 6-phosphate + H+ in the cytosol. Hexokinase (D-Glucose:ATP) (EC 2.7.1.1, 2.7.1.2), encoded by ECK5_RS16890 or WP_000170346.1.
- D-Glycerate 2-phosphate <-> H2O + Phosphoenolpyruvate in the cytosol. Enolase (EC 4.2.1.11), encoded by 1246623.3.3580_3.peg.
- ADP + H+ + Phosphoenolpyruvate -> ATP + Pyruvate in the cytosol. Pyruvate Kinase (EC 2.7.1.40), encoded by 1246623.3.2667_36.peg or 1246623.3.363_36.peg.
- L-lactate + NAD+ <-> H+ + NADH + Pyruvate in the cytosol. L-Lactate Dehydrogenase (EC 1.1.1.27), encoded by ECK5_RS01815 or ECK5_RS01815.
- ATP + H2O + Pyruvate -> AMP + 2 H+ + Phosphoenolpyruvate + phosphate in the cytosol. phosphoenolpyruvate synthase (EC 2.7.9.2), encoded by ECK5_RS10625 or WP_000069375.1.
- ATP + D-Fructose 1-phosphate -> ADP + D-Fructose 1,6-bisphosphate + H+ in the cytosol. fructose-1-phosphate kinase (EC 2.7.1.56), encoded by ((ECK5_RS15870 or WP_000091263.1) and unknown gene) or (ECK5_RS15325 or WP_000053415.1).
- D-Glucose 1-phosphate + H2O -> D-glucose + phosphate in the cytosol. Glucose-1-phosphatase, irreversible, encoded by ECK5_RS02060.
- ATP + D-Glucose 1-phosphate + H+ -> ADP alpha-D-glucoside(2-) + Diphosphate in the cytosol. glucose-1-phosphate adenylyltransferase (EC 2.7.7.27), encoded by (ECK5_RS08370 or WP_000253975.1) and unknown gene.
- ATP + beta D-glucose -> ADP + beta-D-glucose 6-phosphate + H+ in the cytosol. ATPD-glucose 6-phosphotransferase (EC 2.7.1.1), encoded by ECK5_RS16890 or WP_000170346.1.
- 3-Phospho-D-erythronate <-> H2O + Phosphoenol-4-deoxy-3-tetrulosonate in the cytosol. 3-Phospho-D-erythronate hydro-lyase, encoded by WP_001255628.1 or ECK5_RS16340.
- ATP + D-Tagatose 6-phosphate -> ADP + H+ + D-Tagatose 1,6-biphosphate in the cytosol. Phosphofructokinase (EC 2.7.1.11), encoded by (unknown gene and (ECK5_RS15870 or WP_000091263.1)) or ECK5_RS04125 or (WP_000053415.1 or ECK5_RS15325).